One subsystem of Andres (Talon-Jost/SynCom), a genome-scale metabolic model of an organism or community that the file does not name: 6 reactions and 6 genes.

1. O-acetyl-L-homoserine:methanethiol 3-amino-3-carboxypropyltransferase, EC 2.5.1.49
   MTTL + O-Acetyl-L-homoserine -> H+ + L-Methionine + Acetate  (cytosol)
   Genes: gnl_DSMZ_unitig_0_quiver_consensus_2224730_2225908 or gnl_DSMZ_unitig_0_quiver_consensus_4082513_4083709 or gnl_DSMZ_unitig_0_quiver_consensus_586549_585311

2. O-acetyl-L-homoserine:hydrogen sulfide S-(3-amino-3-carboxypropyl)transferase, EC 2.5.1.49
   O-Acetyl-L-homoserine + H2S -> Acetate + Homocysteine  (cytosol)
   Genes: gnl_DSMZ_unitig_0_quiver_consensus_2224730_2225908 or gnl_DSMZ_unitig_0_quiver_consensus_4082513_4083709 or gnl_DSMZ_unitig_0_quiver_consensus_586549_585311

3. 5-Methylthio-5-deoxy-D-ribose-1-phosphate ketol-isomerase, EC 5.3.1.23
   methylthioribose-1-phosphate <-> methylthioribulose-1-phosphate  (cytosol)
   Genes: gnl_DSMZ_unitig_0_quiver_consensus_4982057_4980984

4. O3-acetyl-L-serine:thiosulfate 2-amino-2-carboxyethyltransferase (reducing, L-cysteine-forming), EC 2.5.1.49
   H2S2O3 + O-Acetyl-L-serine + trdrd -> H+ + Acetate + L-Cysteine + Sulfite + trdox  (cytosol)
   Genes: gnl_DSMZ_unitig_0_quiver_consensus_1691805_1692743 or gnl_DSMZ_unitig_0_quiver_consensus_2224730_2225908 or gnl_DSMZ_unitig_0_quiver_consensus_4082513_4083709 or gnl_DSMZ_unitig_0_quiver_consensus_5112923_5112417 or gnl_DSMZ_unitig_0_quiver_consensus_586549_585311

5. S-methyl-5-thioribose-1-phosphate isomerase, EC 5.3.1.23
   5-Deoxyribose-1-phosphate <-> 5-deoxy-D-ribulose-1-phosphate-c0  (cytosol)
   Genes: gnl_DSMZ_unitig_0_quiver_consensus_4982057_4980984

6. 5-deoxyribulose-1-phosphate aldolase, EC 4.1.2.62
   5-deoxy-D-ribulose-1-phosphate-c0 <-> Acetaldehyde + Glycerone-phosphate  (cytosol)

Genes: gnl_DSMZ_unitig_0_quiver_consensus_2224730_2225908, gnl_DSMZ_unitig_0_quiver_consensus_4082513_4083709, gnl_DSMZ_unitig_0_quiver_consensus_586549_585311, gnl_DSMZ_unitig_0_quiver_consensus_4982057_4980984, gnl_DSMZ_unitig_0_quiver_consensus_1691805_1692743, gnl_DSMZ_unitig_0_quiver_consensus_5112923_5112417

Subsystem: S-methyl-5-thio-alpha-D-ribose 1-phosphate degradation III